Biosynthesis of nucleotide sugars - Sphingosinicella wutangchuni LY54
KEGG pathway swu01250
Organism: Sphingosinicella wutangchuni LY54 (Prokaryotes > Bacteria > Alphaproteobacteria > Sphingomonas)
Projected from a reference pathway through KEGG orthologs, so not all of it need apply to this organism.
Only part of this genome's gene assignments is listed here.
Class: Pathway map

UDP-MurNAc biosynthesis, Fru-6P => UDP-MurNAc (module M00995, complete in this genome)
1. D-Fructose 6-phosphate => D-Glucosamine 6-phosphate. L-Glutamine + D-Fructose 6-phosphate <=> L-Glutamate + D-Glucosamine 6-phosphate (R00768, EC 2.6.1.16). Catalysed by glutamine---fructose-6-phosphate transaminase (isomerizing): glmS (SH591_03900).
2. D-Glucosamine 6-phosphate => alpha-D-Glucosamine 1-phosphate. Reaction R02060.
3. alpha-D-Glucosamine 1-phosphate => N-Acetyl-alpha-D-glucosamine 1-phosphate. Acetyl-CoA + alpha-D-Glucosamine 1-phosphate <=> CoA + N-Acetyl-alpha-D-glucosamine 1-phosphate (R05332, EC 2.3.1.157). Catalysed by bifunctional UDP-N-acetylglucosamine pyrophosphorylase / glucosamine-1-phosphate N-acetyltransferase: glmU (SH591_03905).
4. N-Acetyl-alpha-D-glucosamine 1-phosphate => UDP-N-acetyl-alpha-D-glucosamine. UTP + N-Acetyl-alpha-D-glucosamine 1-phosphate <=> Diphosphate + UDP-N-acetyl-alpha-D-glucosamine (R00416, EC 2.7.7.23). Catalysed by bifunctional UDP-N-acetylglucosamine pyrophosphorylase / glucosamine-1-phosphate N-acetyltransferase: glmU.
5. UDP-N-acetyl-alpha-D-glucosamine => UDP-N-acetyl-3-(1-carboxyvinyl)-D-glucosamine. Phosphoenolpyruvate + UDP-N-acetyl-alpha-D-glucosamine <=> UDP-N-acetyl-3-(1-carboxyvinyl)-D-glucosamine + Orthophosphate (R00660, EC 2.5.1.7). Catalysed by UDP-N-acetylglucosamine 1-carboxyvinyltransferase: murA (SH591_06550).
6. UDP-N-acetyl-3-(1-carboxyvinyl)-D-glucosamine => UDP-N-acetylmuramate. Reaction R03191 or R03192.

Further reactions
* UDP-glucose <=> UDP-alpha-D-galactose (R00291, EC 5.1.3.2). Catalysed by UDP-glucose 4-epimerase: galE (SH591_11145).

Modules complete in this genome
* UDP-GlcNAc biosynthesis, prokaryotes, Fru-6P => UDP-GlcNAc (M00909)
* UDP-MurNAc biosynthesis, Fru-6P => UDP-MurNAc (M00995)
